# De Novo Triacylglycerol Biosynthesis TG(20:0/20:0/21:0) (SMP0108390, PW109432)

Organism: Bos taurus
Category: Metabolic
Propagated by homology from PW027285

## Description
A triglyceride (TG, triacylglycerol, TAG, or triacylglyceride) is an ester derived from glycerol and three fatty acids. Triglycerides are the main constituents of body fat in humans and other animals, as well as vegetable fat. They are also present in the blood to enable the bidirectional transference of adipose fat and blood glucose from the liver, and are a major component of human skin oils (Wikipedia). De novo biosynthesis of triglycerides is also known as the phosphatidic acid pathway, and it is mainly associated with the liver and adipose tissue. All membrane-localized enzymes are coloured dark green in the image. First, dihydroxyacetone phosphate (or glycerone phosphate) from glycolysis is used by the cytosolic enzyme glycerol-3-phosphate dehydrogenase [NAD(+)] to synthesize sn-glycerol 3-phosphate. Second, the mitochondrial outer membrane enzyme glycerol-3-phosphate acyltransferase esterifies an acyl-group to the sn-1 position of sn-glycerol 3-phosphate to form 1-acyl-sn-glycerol 3-phosphate (lysophosphatidic acid or LPA). The next three steps are localized to the endoplasmic reticulum membrane. The enzyme 1-acyl-sn-glycerol-3-phosphate acyltransferase converts LPA into phosphatidic acid (1,2-diacyl-sn-glycerol 3-phosphate) by esterifying an acyl-group to the sn-2 position of the glycerol backbone. Next, magnesium-dependent phosphatidate phosphatase catalyzes the conversion of phosphatidic acid into diacylglycerol. Last, the enzyme diacylglycerol O-acyltransferase synthesizes triacylglycerol from diacylglycerol and a fatty acyl-CoA.

## Reactions and transport
1. NADH + Dihydroxyacetone phosphate + Hydrogen Ion => NAD + Glycerol 3-phosphate; catalysed by Glycerol-3-phosphate dehydrogenase [NAD(+)], cytoplasmic (GPD1)
2. Eicosanoyl-CoA + Glycerol 3-phosphate => Coenzyme A + LPA(20:0/0:0); catalysed by Dihydroxyacetone phosphate acyltransferase (GNPAT)
3. Transport: LPA(20:0/0:0) [Mitochondrial Outer Membrane] => LPA(20:0/0:0) [Endoplasmic Reticulum Membrane]
4. Eicosanoyl-CoA + LPA(20:0/0:0) => Coenzyme A + PA(20:0/20:0); catalysed by 1-acyl-sn-glycerol-3-phosphate acyltransferase alpha (AGPAT1)
5. Water + PA(20:0/20:0) => DG(20:0/20:0/0:0) + Phosphate; catalysed by Lipin 1 (LPIN1)
6. Heneicosanoyl-CoA + DG(20:0/20:0/0:0) => Coenzyme A + TG(20:0/20:0/21:0); catalysed by Diacylglycerol O-acyltransferase 1 (DGAT1)

## Linked pathways
Glycolysis via Dihydroxyacetone phosphate

## Proteins
Glycerol-3-phosphate dehydrogenase [NAD(+)], cytoplasmic (GPD1, Q5EA88); Dihydroxyacetone phosphate acyltransferase (GNPAT, A4IF87); Lipin 1 (LPIN1, E1BPE8); Diacylglycerol O-acyltransferase 1 (DGAT1, Q8MK44); 1-acyl-sn-glycerol-3-phosphate acyltransferase alpha (AGPAT1, Q95JH2)

## Metabolites
Coenzyme A; DG(20:0/20:0/0:0); Dihydroxyacetone phosphate; Eicosanoyl-CoA; Glycerol 3-phosphate; Heneicosanoyl-CoA; Hydrogen Ion; LPA(20:0/0:0); NAD; NADH; PA(20:0/20:0); Phosphate; TG(20:0/20:0/21:0); Water

## References
PMID 8944226